KBase model GCF_000208405.1: Exchange and demand reactions
Organism: Selenomonas sputigena ATCC 35185
95 reactions.

Boundary reactions, extracellular space, leaves the system: Gly-Gln; BET; Gly-Cys; D-Mannitol; L-methionine R-oxide; Sulfoacetate; hexanesulfonate; Gly-Met; Taurine; L-Cysteate; chromate; gly-asp-L; Vitamin B12; N-Acetyl-D-glucosamine; Gly-Phe; Isethionate; D-Methionine; Sorbitol; Hg2+; Sucrose; Maltose; Nitrite; MOPS; Ala-His; Uracil; Ursin; Cys-Gly; L-Glutamine; Ala-Gln; L-Valine; Cd2+; BIOT; Cbl; L-alanylglycine; Ala-Leu; L-Methionine S-oxide; L-Glutamate; GLUM; Pb; L-Methionine; PAN; CO2; Vitamin B12r; Gly-Tyr; methanesulfonate; ala-L-asp-L; Gly-Leu; ala-L-glu-L; Nitrate; gly-glu-L; met-L-ala-L; L-Tyrosine; L-Tryptophan; L-Leucine; 4-Hydroxy-benzylalcohol; gly-pro-L; Glycerol; PPi; TRHL; L-Proline; ethanesulfonate; Salicin; L-Isoleucine; Dulcose; D-Mannose; L-Phenylalanine; L-Lactate; HYXN; butanesulfonate; ala-L-Thr-L; Fe(III)dicitrate; gly-asn-L; Citrate; D-Fructose.

Boundary reactions, extracellular space, both ways: Fe2+; Ca2+; O2; H+; Sulfate; Cl-; Mn2+; fe3; K+; Co2+; Phosphate; Cu2+; Zn2+; Mg; D-Glucose; NH3; Na+; H2O.

Boundary reactions, cytosol, leaves the system: Biomass; glycogen(n-1); S-Adenosyl-4-methylthio-2-oxobutanoate.